Pathway: alpha-Linolenic acid metabolism - Bacillus sp. KH172YL63
KEGG pathway back00592
Organism: Bacillus sp. KH172YL63 (Prokaryotes > Bacteria > Bacilli > Bacillus)
Derived from the reference map by orthology, which does not show that the pathway is active here.
Only part of this genome's gene assignments is listed here.
Class: Metabolism > Lipid metabolism

## Reactions
3-Oxo-OPC8-CoA => OPC6-CoA. OPC6-CoA + Acetyl-CoA <=> CoA + 3-Oxo-OPC8-CoA (R07891, EC 2.3.1.16). Catalysed by acetyl-CoA acyltransferase: fadA (KH172YL63_36450).
3-Oxo-OPC6-CoA => OPC4-CoA. OPC4-CoA + Acetyl-CoA <=> CoA + 3-Oxo-OPC6-CoA (R07895, EC 2.3.1.16). Catalysed by acetyl-CoA acyltransferase: fadA.
3-Oxo-OPC4-CoA => (+)-7-Isojasmonic acid CoA. (+)-7-Isojasmonic acid CoA + Acetyl-CoA <=> CoA + 3-Oxo-OPC4-CoA (R07899, EC 2.3.1.16). Catalysed by acetyl-CoA acyltransferase: fadA.
